Cardiolipin Biosynthesis CL(20:4(5Z,8Z,11Z,14Z)/22:5(7Z,10Z,13Z,16Z,19Z)/22:5(4Z,7Z,10Z,13Z,16Z)/18:1(11Z)) (SMP0079968, PW080984)

Organism: Bos taurus
Category: Metabolic

Description:
Cardiolipin (CL) is an important component of the inner mitochondrial membrane where it constitutes about 20% of the total lipid composition. It is essential for the optimal function of numerous enzymes that are involved in mitochondrial energy metabolism. (Wikipedia) Cardiolipin biosynthesis occurs mainly in the mitochondria, but there also exists an alternative synthesis route for CDP-diacylglycerol that takes place in the endoplasmic reticulum. This second route may supplement this pathway. All membrane-localized enzymes are coloured dark green in the image. First, dihydroxyacetone phosphate (or glycerone phosphate) from glycolysis is used by the cytosolic enzyme glycerol-3-phosphate dehydrogenase [NAD(+)] to synthesize sn-glycerol 3-phosphate. Second, the mitochondrial outer membrane enzyme glycerol-3-phosphate acyltransferase esterifies an acyl-group to the sn-1 position of sn-glycerol 3-phosphate to form 1-acyl-sn-glycerol 3-phosphate (lysophosphatidic acid or LPA). Third, the enzyme 1-acyl-sn-glycerol-3-phosphate acyltransferase converts LPA into phosphatidic acid (PA or 1,2-diacyl-sn-glycerol 3-phosphate) by esterifying an acyl-group to the sn-2 position of the glycerol backbone. PA is then transferred to the inner mitochondrial membrane to continue cardiolipin synthesis. Fourth, magnesium-dependent phosphatidate cytidylyltransferase catalyzes the conversion of PA into CDP-diacylglycerol. Fifth, CDP-diacylglycerol--glycerol-3-phosphate 3-phosphatidyltransferase synthesizes phosphatidylglycerophosphate (PGP). Sixth, phosphatidylglycerophosphatase and protein-tyrosine phosphatase dephosphorylates PGP to form phosphatidylglycerol (PG). Last, cardiolipin synthase catalyzes the synthesis of cardiolipin by transferring a phosphatidyl group from a second CDP-diacylglycerol to PG. It requires a divalent metal cation cofactor.

Steps:
1. NADH + Dihydroxyacetone phosphate + Hydrogen Ion => NAD + Glycerol 3-phosphate; catalyst: Glycerol-3-phosphate dehydrogenase [NAD(+)], cytoplasmic (GPD1)
2. Arachidonyl-CoA + Glycerol 3-phosphate => Coenzyme A + LPA(20:4(5Z,8Z,11Z,14Z)/0:0); catalyst: Dihydroxyacetone phosphate acyltransferase (GNPAT)
3. Clupanodonoyl-CoA + LPA(20:4(5Z,8Z,11Z,14Z)/0:0) => Coenzyme A + PA(20:4(5Z,8Z,11Z,14Z)/22:5(7Z,10Z,13Z,16Z,19Z)); catalyst: 1-acyl-sn-glycerol-3-phosphate acyltransferase delta (AGPAT4)
4. Transport: PA(20:4(5Z,8Z,11Z,14Z)/22:5(7Z,10Z,13Z,16Z,19Z)) [Mitochondrial Outer Membrane] => PA(20:4(5Z,8Z,11Z,14Z)/22:5(7Z,10Z,13Z,16Z,19Z)) [Mitochondrial Inner Membrane]
5. Cytidine triphosphate + PA(20:4(5Z,8Z,11Z,14Z)/22:5(7Z,10Z,13Z,16Z,19Z)) => CDP-DG(20:4(5Z,8Z,11Z,14Z)/22:5(7Z,10Z,13Z,16Z,19Z)) + Pyrophosphate; catalyst: Phosphatidate cytidylyltransferase 2 (CDS2); EC 2.7.7.41
6. CDP-DG(20:4(5Z,8Z,11Z,14Z)/22:5(7Z,10Z,13Z,16Z,19Z)) + Glycerol 3-phosphate => Cytidine monophosphate + PGP(20:4(5Z,8Z,11Z,14Z)/22:5(7Z,10Z,13Z,16Z,19Z)); catalyst: CDP-diacylglycerol--glycerol-3-phosphate 3-phosphatidyltransferase, mitochondrial (PGS1); EC 2.7.8.5
7. PGP(20:4(5Z,8Z,11Z,14Z)/22:5(7Z,10Z,13Z,16Z,19Z)) + Water => PG(20:4(5Z,8Z,11Z,14Z)/22:5(7Z,10Z,13Z,16Z,19Z)) + Phosphate; catalyst: Protein tyrosine phosphatase, mitochondrial 1 (PTPMT1)
8. PG(20:4(5Z,8Z,11Z,14Z)/22:5(7Z,10Z,13Z,16Z,19Z)) + CDP-DG(22:5(4Z,7Z,10Z,13Z,16Z)/18:1(11Z)) => Cytidine monophosphate + CL(20:4(5Z,8Z,11Z,14Z)/22:5(7Z,10Z,13Z,16Z,19Z)/22:5(4Z,7Z,10Z,13Z,16Z)/18:1(11Z)); catalyst: CRLS1 protein (CRLS1)

Linked pathways:
Glycolysis via Dihydroxyacetone phosphate

Proteins:
Glycerol-3-phosphate dehydrogenase [NAD(+)], cytoplasmic (GPD1, Q5EA88); Phosphatidate cytidylyltransferase 2 (CDS2, A0JNC1); Dihydroxyacetone phosphate acyltransferase (GNPAT, A4IF87); CDP-diacylglycerol--glycerol-3-phosphate 3-phosphatidyltransferase, mitochondrial (PGS1, Q2KJ28); CRLS1 protein (CRLS1, A5PJS7); Protein tyrosine phosphatase, mitochondrial 1 (PTPMT1, Q2NKZ7); 1-acyl-sn-glycerol-3-phosphate acyltransferase delta (AGPAT4, Q5E9R2)

Metabolites:
Arachidonyl-CoA; CDP-DG(20:4(5Z,8Z,11Z,14Z)/22:5(7Z,10Z,13Z,16Z,19Z)); CDP-DG(22:5(4Z,7Z,10Z,13Z,16Z)/18:1(11Z)); CL(20:4(5Z,8Z,11Z,14Z)/22:5(7Z,10Z,13Z,16Z,19Z)/22:5(4Z,7Z,10Z,13Z,16Z)/18:1(11Z)); Clupanodonoyl-CoA; Coenzyme A; Cytidine monophosphate; Cytidine triphosphate; Dihydroxyacetone phosphate; Glycerol 3-phosphate; Hydrogen Ion; LPA(20:4(5Z,8Z,11Z,14Z)/0:0); NAD; NADH; PA(20:4(5Z,8Z,11Z,14Z)/22:5(7Z,10Z,13Z,16Z,19Z)); PG(20:4(5Z,8Z,11Z,14Z)/22:5(7Z,10Z,13Z,16Z,19Z)); PGP(20:4(5Z,8Z,11Z,14Z)/22:5(7Z,10Z,13Z,16Z,19Z)); Phosphate; Pyrophosphate; Water